Nucleotide interconversion in Ruminococcaceae nov ERR1022442
Subsystem of AGORA2 Ruminococcaceae nov ERR1022442, a genome-scale metabolic model of Ruminococcaceae nov ERR1022442, version 2.01. It holds 33 reactions and 20 genes.

1. Adenylate Kinase (ADK1), EC 2.7.4.3
   AMP + ATP ⇌ 2 ADP  (cytosol)
   Genes: ERR1022442.contigs.RAST.CDS.1797

2. ADPribose Diphosphatase (ADPRDP), EC 3.6.1.13
   ADPribose + H2O → AMP + 2 H+ + alpha-D-Ribose 5-phosphate  (cytosol)
   Genes: ERR1022442.contigs.RAST.CDS.2725 or ERR1022442.contigs.RAST.CDS.2148

3. Adenylosuccinate Synthase (ADSS), EC 6.3.4.4
   L-aspartate + GTP + IMP → N6-(1,2-Dicarboxyethyl)-AMP + GDP + 2 H+ + phosphate  (cytosol)
   Genes: ERR1022442.contigs.RAST.CDS.2618

4. 3, 5-Bisphosphate Nucleotidase (BPNT), EC 3.1.3.7, 3.1.3.97
   H2O + adenosine 3,5-bismonophosphate(4-) → AMP + phosphate  (cytosol)

5. ATPcytidine 5-Phosphotransferase (CYTDK1), EC 2.7.1.213, 2.7.1.48
   ATP + Cytidine → ADP + CMP + H+  (cytosol)
   Genes: ERR1022442.contigs.RAST.CDS.1526

6. cytidine kinase (GTP) (CYTDK2), EC 2.7.1.213, 2.7.1.48
   Cytidine + GTP → CMP + GDP + H+  (cytosol)
   Genes: ERR1022442.contigs.RAST.CDS.1526

7. ITPcytidine 5-phosphotransferase (CYTDK3), EC 2.7.4.14
   Cytidine + ITP(3-) → CMP + H+ + IDP(3-)  (cytosol)
   Genes: ERR1022442.contigs.RAST.CDS.1251 or ERR1022442.contigs.RAST.CDS.471 or ERR1022442.contigs.RAST.CDS.991

8. Cytidylate Kinase (CMP) (CYTK1), EC 2.7.4.14, 2.7.4.25
   ATP + CMP ⇌ ADP + CDP  (cytosol)
   Genes: ERR1022442.contigs.RAST.CDS.471 or ERR1022442.contigs.RAST.CDS.991 or ERR1022442.contigs.RAST.CDS.1251

9. Nucleoside-Diphosphate Kinase (ATP:CDP) (NDPK3), EC 2.7.4.6
   ATP + CDP ⇌ ADP + CTP  (cytosol)

10. ribonucleoside-triphosphate reductase (CTP) (RNTR3), EC 1.17.4.2
   CTP + Reduced thioredoxin → dCTP + H2O + Oxidized thioredoxin  (cytosol)
   Genes: ERR1022442.contigs.RAST.CDS.1289 or ERR1022442.contigs.RAST.CDS.969

11. Cytidylate Kinase (dCMP) (CYTK2), EC 2.7.4.13, 2.7.4.14, 2.7.4.25
   ATP + dCMP ⇌ ADP + dCDP  (cytosol)
   Genes: ERR1022442.contigs.RAST.CDS.1251 or ERR1022442.contigs.RAST.CDS.471 or ERR1022442.contigs.RAST.CDS.991

12. Deoxyguanylate Kinase (dGMP:ATP) (DGK1), EC 2.7.4.12, 2.7.4.13, 2.7.4.8
   ATP + dGMP ⇌ ADP + dGDP  (cytosol)
   Genes: ERR1022442.contigs.RAST.CDS.1744

13. Deoxyuridine Phosphorylase (DURIPP), EC 2.4.2.1, 2.4.2.2, 2.4.2.3, 2.4.2.4
   Deoxyuridine + phosphate ⇌ 2-Deoxy-D-ribose 1-phosphate + uracil  (cytosol)
   Genes: ERR1022442.contigs.RAST.CDS.1938 or ERR1022442.contigs.RAST.CDS.1255

14. IMP Dehydrogenase (IMPD), EC 1.1.1.205
   H2O + IMP + NAD+ → H+ + NADH + Xanthosine 5-phosphate  (cytosol)
   Genes: ERR1022442.contigs.RAST.CDS.1756 or ERR1022442.contigs.RAST.CDS.2028

15. GMP Synthase (GMPS2), EC 6.3.5.2
   ATP + L-glutamine + H2O + Xanthosine 5-phosphate → AMP + L-glutamate + GMP + 2 H+ + Diphosphate  (cytosol)
   Genes: ERR1022442.contigs.RAST.CDS.1138

16. Guanylate Kinase (GMP:ATP) (GK1), EC 2.7.4.8
   ATP + GMP ⇌ ADP + GDP  (cytosol)
   Genes: ERR1022442.contigs.RAST.CDS.1744

17. guanylate kinase (GMPdATP) (GK2), EC 2.7.4.8
   dATP + GMP ⇌ dADP + GDP  (cytosol)
   Genes: ERR1022442.contigs.RAST.CDS.1744

18. ATP:AMP Phosphotransferase Ec:2.7.4.11 (r0345)
   ATP + dAMP(2-) ⇌ ADP + dADP  (cytosol)
   Genes: ERR1022442.contigs.RAST.CDS.1797

19. Nucleoside-Diphosphate Kinase (ATP:GDP) (NDPK1), EC 2.7.4.6
   ATP + GDP ⇌ ADP + GTP  (cytosol)

20. Nucleoside-Diphosphate Kinase (ATP:UDP) (NDPK2), EC 2.7.4.6
   ATP + UDP ⇌ ADP + UTP  (cytosol)

21. CTP Synthase (NH3) (CTPS1), EC 6.3.4.2
   ATP + Ammonium + UTP → ADP + CTP + 2 H+ + phosphate  (cytosol)
   Genes: ERR1022442.contigs.RAST.CDS.558

22. UTPcytidine 5-phosphotransferase (CYTDK4), EC 2.7.1.48
   Cytidine + UTP → CMP + H+ + UDP  (cytosol)
   Genes: ERR1022442.contigs.RAST.CDS.1526

23. ribonucleoside-triphosphate reductase (UTP) (RNTR4), EC 1.17.4.2
   Reduced thioredoxin + UTP → dUTP + H2O + Oxidized thioredoxin  (cytosol)
   Genes: ERR1022442.contigs.RAST.CDS.969 or ERR1022442.contigs.RAST.CDS.1289

24. Purine-Nucleoside Phosphorylase (Adenosine) (PUNP1), EC 2.4.2.1
   Adenosine + phosphate ⇌ Adenine + alpha-D-Ribose 1-phosphate  (cytosol)
   Genes: ERR1022442.contigs.RAST.CDS.1255 or ERR1022442.contigs.RAST.CDS.1938

25. Purine-Nucleoside Phosphorylase (Xanthosine) (PUNP7), EC 2.4.2.-, 2.4.2.1
   phosphate + xanthosine ⇌ alpha-D-Ribose 1-phosphate + Xanthine  (cytosol)
   Genes: ERR1022442.contigs.RAST.CDS.1938 or ERR1022442.contigs.RAST.CDS.1255

26. ribonucleoside-triphosphate reductase (ATP) (RNTR1), EC 1.17.4.2
   ATP + Reduced thioredoxin → dATP + H2O + Oxidized thioredoxin  (cytosol)
   Genes: ERR1022442.contigs.RAST.CDS.969 or ERR1022442.contigs.RAST.CDS.1289

27. ribonucleoside-triphosphate reductase (GTP) (RNTR2), EC 1.17.4.2
   GTP + Reduced thioredoxin → dGTP + H2O + Oxidized thioredoxin  (cytosol)
   Genes: ERR1022442.contigs.RAST.CDS.1289 or ERR1022442.contigs.RAST.CDS.969

28. Nucleoside triphosphate tripolyhydrolase (NTPTP1), EC 3.1.5.1
   dGTP + H2O → Deoxyguanosine + triphosphate(5-)  (cytosol)
   Genes: ERR1022442.contigs.RAST.CDS.2572

29. adenylate kinase (Inorganic triphosphate) (ADK2), EC 2.7.4.3
   AMP + triphosphate(5-) ⇌ ADP + Diphosphate  (cytosol)
   Genes: ERR1022442.contigs.RAST.CDS.1797

30. Thymidylate Synthase (TMDS), EC 2.1.1.45
   dUMP + 5,10-Methylenetetrahydrofolate → 7,8-Dihydrofolate + dTMP  (cytosol)
   Genes: ERR1022442.contigs.RAST.CDS.1545

31. DTMP Kinase (DTMPK), EC 2.7.4.12, 2.7.4.13, 2.7.4.9
   ATP + dTMP → ADP + dTDP  (cytosol)
   Genes: ERR1022442.contigs.RAST.CDS.775

32. Nucleoside-Diphosphate Kinase (ATP:dTDP) (NDPK4), EC 2.7.4.6
   ATP + dTDP ⇌ ADP + dTTP  (cytosol)

33. UMP Kinase (UMPK), EC 2.7.4.14, 2.7.4.22, 2.7.4.4
   ATP + UMP ⇌ ADP + UDP  (cytosol)

Genes: ERR1022442.contigs.RAST.CDS.1797, ERR1022442.contigs.RAST.CDS.2725, ERR1022442.contigs.RAST.CDS.2148, ERR1022442.contigs.RAST.CDS.2618, ERR1022442.contigs.RAST.CDS.558, ERR1022442.contigs.RAST.CDS.1526, ERR1022442.contigs.RAST.CDS.1251, ERR1022442.contigs.RAST.CDS.471, ERR1022442.contigs.RAST.CDS.991, ERR1022442.contigs.RAST.CDS.1744, ERR1022442.contigs.RAST.CDS.775, ERR1022442.contigs.RAST.CDS.1938, ERR1022442.contigs.RAST.CDS.1255, ERR1022442.contigs.RAST.CDS.1138, ERR1022442.contigs.RAST.CDS.1756, ERR1022442.contigs.RAST.CDS.2028, ERR1022442.contigs.RAST.CDS.2572, ERR1022442.contigs.RAST.CDS.969, ERR1022442.contigs.RAST.CDS.1289, ERR1022442.contigs.RAST.CDS.1545